GCF_001423985 (apachecolab/GEM-Generation-Pipeline): Heavy Metal Tolerance
Organism: an organism or community that the file does not name
4 reactions and 3 genes.
The model file names no subsystems; reactions are grouped by the subsystem or pathway that their identifiers have in BiGG, VMH, KEGG or MetaCyc, so a group may be only a fragment of its pathway.

- Cadmium [cytosol] + H+ [periplasm] → Cadmium [extracellular space] + H+ [cytosol]. Cadmium  Cd2  transport out via proton antiport  cytosolexternal, encoded by WP_056069121.1 and WP_056069124.1 and WP_056073226.1.
- Cadmium [periplasm] + H+ [periplasm] → Cadmium [extracellular space] + H+ [cytosol]. Cadmium  Cd2  transport out via proton antiport  periplasmexternal, encoded by WP_056069121.1 and WP_056069124.1 and WP_056073226.1.
- H+ [periplasm] + Zinc [cytosol] → H+ [cytosol] + Zinc [extracellular space]. Zinc  Zn2  transport out via proton antiport  cytosolexternal, encoded by (WP_056069121.1 and WP_056069124.1) or (WP_056069121.1 and WP_056069124.1 and WP_056073226.1).
- H+ [periplasm] + Zinc [periplasm] → H+ [cytosol] + Zinc [extracellular space]. Zinc  Zn2  transport out via proton antiport  periplasmexternal, encoded by (WP_056069121.1 and WP_056069124.1) or (WP_056069121.1 and WP_056069124.1 and WP_056073226.1).

Genes: WP_056069121.1, WP_056069124.1, WP_056073226.1